One subsystem of Generated by homology with MetaCyc database (JunGeng/Microbiota-D3), a genome-scale metabolic model of Clostridiales bacterium: 3 reactions and 2 genes.

1. demethyl-phosphinothricin N-acetyltransferase, EC 2.3.1.183
   acetyl-CoA + demethyl-L-phosphinothricin -> CoA + N-acetyldemethyl-L-phosphinothricin + H+  (system)
   Genes: WP_008719691.1
   Evidence: PMID 19516340

2. carboxyphosphonoenolpyruvate phosphonomutase, EC 2.7.8.23
   1-carboxyvinyl carboxyphosphonate -> carboxyphosphinopyruvate  (system)
   Genes: WP_008718154.1
   Evidence: PMID 1330557

3. carboxyphosphinopyruvate decarboxylase, EC 2.7.8.23
   carboxyphosphinopyruvate + H+ -> 3-(hydroxyphosphinoyl)pyruvate + CO2  (system)
   Genes: WP_008718154.1
   Evidence: PMID 1330557

Subsystem: phosphinothricin tripeptide biosynthesis